AGORA2 Escherichia coli EC1864: Miscellaneous
Organism: Escherichia coli EC1864
16 reactions and 32 genes.

- ADP + beta-L-Aldose 1-phosphate ⇌ ADP-aldose + phosphate in the cytosol. ADP:alpha-D-aldose-1-phosphate adenylyltransferase, encoded by WP_001090366.1.
- Amide + H2O ⇌ R total + Ammonium in the cytosol. Amide hydrolase, encoded by ECEC1864_RS01880 or WP_001301638.1.
- 2,3-bisphosphonato-D-glycerate(5-) + ATP + H+ ⇌ ADP + Cyclic 2,3-bisphospho-D-glycerate + phosphate in the cytosol. cyclic 2,3-diphosphoglycerate synthase, encoded by WP_001219242.1 or ECEC1864_RS08100.
- L-arginine + Glyceraldehyde 3-phosphate ⇌ H+ + L-N2-(2-Carboxyethyl)arginine + phosphate in the cytosol. D-Glyceraldehyde 3-phosphate phosphatase, encoded by WP_000357265.1 or ECEC1864_RS05890.
- CO2 + H2O ⇌ H+ + Bicarbonate in the cytosol. Carboxylic Acid Dissociation (EC 4.2.1.1), encoded by (WP_000658652.1 or ECEC1864_RS22425 or ECEC1864_RS23620) or WP_000651595.1.
- Peptidylproline-(Omega=0) ⇌ Peptidylproline-(Omega=180) in the cytosol. Peptidylproline Cis-Trans-Isomerase (EC 5.2.1.8), encoded by WP_000861334.1.
- N-Substituted-Aminoacyl-tRNA + H2O → N-Substituted-Amino-Acid + tRNA in the cytosol. Aminoacyl-tRNA Aminoacylhydrolase (EC 3.1.1.29), encoded by ECEC1864_RS02550.
- Peptide-2-[3-Carboxy-3-(Methylammonio)Propyl]-L-Histidine + S-Adenosyl-L-homocysteine + H+ ⇌ Peptide-2-(3-Carboxy-3-Aminopropyl)-L-Histidine + S-Adenosyl-L-methionine in the cytosol. S-Adenosyl-L-Methionine:2- (3-Carboxy-3-Aminopropyl)-L-Histidine Methyltransferase (EC 2.1.1.98), encoded by WP_000838077.1 or ECEC1864_RS18475 or WP_000068725.1.
- 2-Hydroxymethylnaphthalene + NAD+ ⇌ 2-Naphthaldehyde + H+ + NADH in the cytosol. alcohol:NAD+ oxidoreductase, encoded by ECEC1864_RS00320 or ECEC1864_RS15290 or ECEC1864_RS03925 or WP_000737331.1 or ECEC1864_RS16535 or ECEC1864_RS22485.
- 1-Hydroxymethylnaphthalene + NAD+ ⇌ 1-Naphthaldehyde + H+ + NADH in the cytosol. alcohol:NAD+ oxidoreductase, encoded by ECEC1864_RS22485 or WP_000737331.1 or ECEC1864_RS16535 or ECEC1864_RS15290 or ECEC1864_RS00320 or ECEC1864_RS03925.
- H2O + Phosphate monoester ⇌ H+ + alcohol + phosphate in the cytosol. Orthophosphoric-monoester phosphohydrolase (alkaline optimum), encoded by WP_000114286.1 or WP_000985542.1.
- NAD+ + Peptide diphthamide ⇌ H+ + Nicotinamide + Peptide N-(ADP-D-ribosyl)diphthamide in the cytosol. NAD+:peptide-diphthamide N-(ADP-D-ribosyl)transferase, encoded by WP_000477811.1 or ECEC1864_RS24320.
- Primary alcohol + NAD+ ⇌ Aldehyde + H+ + NADH in the cytosol. primary_alcohol:NAD+ oxidoreductase, encoded by ECEC1864_RS22485 or WP_000737331.1 or ECEC1864_RS16535 or ECEC1864_RS03925 or ECEC1864_RS00320 or ECEC1864_RS15290.
- [Acetyl-CoA carboxylase] phosphate + H2O ⇌ [Acetyl-CoA carboxylase] + H+ + phosphate in the cytosol. [Acetyl-CoA carboxylase] phosphate phosphohydrolase, encoded by WP_000057871.1 or WP_000482901.1.
- Hydrogen peroxide + methanol → formaldehyde + 2 H2O in the cytosol. Peroxidase (Multiple Substrates) (EC 1.11.1.21, 1.11.1.6, 1.11.1.7), encoded by (ECEC1864_RS13875 or ECEC1864_RS19025 or WP_000488340.1 or ECEC1864_RS01950) or (ECEC1864_RS01950 or ECEC1864_RS19025).
- Secondary alcohol + NAD+ ⇌ H+ + Ketone + NADH in the cytosol. Secondary_alcohol:NAD+ oxidoreductase, encoded by WP_000737331.1 or ECEC1864_RS16535 or ECEC1864_RS22485 or ECEC1864_RS00320 or ECEC1864_RS15290 or ECEC1864_RS03925.

Genes: WP_001090366.1, ECEC1864_RS01880, WP_001301638.1, WP_001219242.1, ECEC1864_RS08100, WP_000357265.1, ECEC1864_RS05890, WP_000658652.1, ECEC1864_RS22425, ECEC1864_RS23620, WP_000651595.1, WP_000861334.1, ECEC1864_RS02550, WP_000838077.1, ECEC1864_RS18475, WP_000068725.1, ECEC1864_RS00320, ECEC1864_RS15290, ECEC1864_RS03925, WP_000737331.1, ECEC1864_RS16535, ECEC1864_RS22485, WP_000114286.1, WP_000985542.1, WP_000477811.1, ECEC1864_RS24320, WP_000057871.1, WP_000482901.1, ECEC1864_RS13875, ECEC1864_RS19025, WP_000488340.1, ECEC1864_RS01950